Glycerophospholipid metabolism in Slackia exigua ATCC 700122 (part 2 of 2)
Subsystem of AGORA 1.03 Slackia exigua ATCC 700122, a genome-scale metabolic model of Slackia exigua ATCC 700122. It holds 162 reactions and 20 genes.

84. anteisoheptadecanoyl-phosphatidic acid phosphatase (PAAI17P)
   H2O + 1,2-dianteisoheptadecanoyl-sn-glycerol 3-phosphate (14-methyl-hexadecanoyl, anteiso-C17) => 1,2-Dianteisoheptadecanoyl-sn-glycerol + phosphate  (cytosol)

85. anteisoheptadecanoyl-Diacylglycerol kinase (IAHDGK)
   1,2-Dianteisoheptadecanoyl-sn-glycerol + ATP => ADP + H+ + 1,2-dianteisoheptadecanoyl-sn-glycerol 3-phosphate (14-methyl-hexadecanoyl, anteiso-C17)  (cytosol)
   Genes: g.2778.peg.328

86. isotetradecanoyl-glycerol-3-phosphate O-acyltransferase (G3PATI14)
   Glycerol 3-phosphate + H+ + fa1coa,Iso-C14:0 CoA Isotetradecanoyl-CoA => 1-isotetradecanoyl-sn-glycerol 3-phosphate (12-methyl-tridecanoyl, iso-C14) + CoA  (cytosol)
   Genes: g.2778.peg.718 and g.2778.peg.1306

87. isotetradecanoyl-1-acylglycerol-3-phosphate O-acyltransferase (ACOAAGPATI14)
   1-isotetradecanoyl-sn-glycerol 3-phosphate (12-methyl-tridecanoyl, iso-C14) + fa1coa,Iso-C14:0 CoA Isotetradecanoyl-CoA => CoA + H+ + 1,2-diisotetradecanoyl-sn-glycerol 3-phosphate (12-methyl-tridecanoyl, iso-C14)  (cytosol)
   Genes: g.2778.peg.167

88. isotetradecanoyl-phosphatidate cytidylyltransferase (DASYNI14)
   CTP + H+ + 1,2-diisotetradecanoyl-sn-glycerol 3-phosphate (12-methyl-tridecanoyl, iso-C14) => CDP-1,2-diisotetradecanoylglycerol (12-methyl-tridecanoyl, iso-C14) + Diphosphate  (cytosol)
   Genes: g.2778.peg.638

89. isotetradecanoyl-CDPdiacylglycerolsn-glycerol-3-phosphate 3-phosphatidyltransferase (PGSAI14)
   CDP-1,2-diisotetradecanoylglycerol (12-methyl-tridecanoyl, iso-C14) + Glycerol 3-phosphate => CMP + H+ + Phosphatidylglycerophosphate (12-methyltridecanoyl, iso-C14)  (cytosol)
   Genes: g.2778.peg.756 or g.2778.peg.40

90. isotetradecanoyl-Phosphatidylglycerophosphate phosphohydrolase (PGPPI14)
   H2O + Phosphatidylglycerophosphate (12-methyltridecanoyl, iso-C14) => Phosphatidylglycerol (12-methyltridecanoyl, iso-C14) + phosphate  (cytosol)
   Genes: g.2778.peg.752 or g.2778.peg.1497

91. isopentadecanoyl-glycerol-3-phosphate O-acyltransferase (G3PATI15)
   Glycerol 3-phosphate + H+ + fa3coa,Iso-C15:0 CoA Isopentadecanoyl-CoA => 1-isopentadecanoyl-sn-glycerol 3-phosphate (13-methyl-tetradecanoyl, iso-C15) + CoA  (cytosol)
   Genes: g.2778.peg.1306 and g.2778.peg.718

92. isopentadecanoyl-1-acylglycerol-3-phosphate O-acyltransferase (ACOAAGPATI15)
   1-isopentadecanoyl-sn-glycerol 3-phosphate (13-methyl-tetradecanoyl, iso-C15) + fa3coa,Iso-C15:0 CoA Isopentadecanoyl-CoA => CoA + H+ + 1,2-diisopentadecanoyl-sn-glycerol 3-phosphate (13-methyl-tetradecanoyl, iso-C15)  (cytosol)
   Genes: g.2778.peg.167

93. isopentadecanoyl-phosphatidate cytidylyltransferase (DASYNI15)
   CTP + H+ + 1,2-diisopentadecanoyl-sn-glycerol 3-phosphate (13-methyl-tetradecanoyl, iso-C15) => CDP-1,2-diisopentadecanoylglycerol (13-methyl-tetradecanoyl, iso-C15) + Diphosphate  (cytosol)
   Genes: g.2778.peg.638

94. isopentadecanoyl-CDPdiacylglycerolsn-glycerol-3-phosphate 3-phosphatidyltransferase (PGSAI15)
   CDP-1,2-diisopentadecanoylglycerol (13-methyl-tetradecanoyl, iso-C15) + Glycerol 3-phosphate => CMP + H+ + Phosphatidylglycerophosphate (13-methyltetradecanoyl, iso-C15)  (cytosol)
   Genes: g.2778.peg.756 or g.2778.peg.40

95. isopentadecanoyl-Phosphatidylglycerophosphate phosphohydrolase (PGPPI15)
   H2O + Phosphatidylglycerophosphate (13-methyltetradecanoyl, iso-C15) => Phosphatidylglycerol (13-methyltetradecanoyl, iso-C15) + phosphate  (cytosol)
   Genes: g.2778.peg.752 or g.2778.peg.1497

96. isohexadecanoyl-glycerol-3-phosphate O-acyltransferase (G3PATI16)
   Glycerol 3-phosphate + H+ + fa6coa,Iso-C16:0 CoA Isohexadecanoyl-CoA => 1-isohexadecanoyl-sn-glycerol 3-phosphate (14-methyl-pentadecanoyl, iso-C16) + CoA  (cytosol)
   Genes: g.2778.peg.718 and g.2778.peg.1306

97. isohexadecanoyl-1-acylglycerol-3-phosphate O-acyltransferase (ACOAAGPATI16)
   1-isohexadecanoyl-sn-glycerol 3-phosphate (14-methyl-pentadecanoyl, iso-C16) + fa6coa,Iso-C16:0 CoA Isohexadecanoyl-CoA => CoA + H+ + 1,2-diisohexadecanoyl-sn-glycerol 3-phosphate (14-methyl-pentadecanoyl, iso-C16)  (cytosol)
   Genes: g.2778.peg.167

98. isohexadecanoyl-phosphatidate cytidylyltransferase (DASYNI16)
   CTP + H+ + 1,2-diisohexadecanoyl-sn-glycerol 3-phosphate (14-methyl-pentadecanoyl, iso-C16) => CDP-1,2-diisohexadecanoylglycerol (14-methyl-pentadecanoyl, iso-C16) + Diphosphate  (cytosol)
   Genes: g.2778.peg.638

99. isohexadecanoyl-CDPdiacylglycerolsn-glycerol-3-phosphate 3-phosphatidyltransferase (PGSAI16)
   CDP-1,2-diisohexadecanoylglycerol (14-methyl-pentadecanoyl, iso-C16) + Glycerol 3-phosphate => CMP + H+ + Phosphatidylglycerophosphate (14-methylpentadecanoyl, iso-C16)  (cytosol)
   Genes: g.2778.peg.756 or g.2778.peg.40

100. isohexadecanoyl-Phosphatidylglycerophosphate phosphohydrolase (PGPPI16)
   H2O + Phosphatidylglycerophosphate (14-methylpentadecanoyl, iso-C16) => Phosphatidylglycerol (14-methylpentadecanoyl, iso-C16) + phosphate  (cytosol)
   Genes: g.2778.peg.752 or g.2778.peg.1497

101. isoheptadecanoyl-glycerol-3-phosphate O-acyltransferase (G3PATI17)
   Glycerol 3-phosphate + fa11coa, Iso-C17:0 CoA Isoheptadecanoyl-CoA => 1-isoheptadecanoyl-sn-glycerol 3-phosphate (15-methyl-hexadecanoyl, iso-C17) + CoA  (cytosol)
   Genes: g.2778.peg.718 and g.2778.peg.1306

102. isoheptadecanoyl-1-acylglycerol-3-phosphate O-acyltransferase (ACOAAGPATI17)
   1-isoheptadecanoyl-sn-glycerol 3-phosphate (15-methyl-hexadecanoyl, iso-C17) + fa11coa, Iso-C17:0 CoA Isoheptadecanoyl-CoA => CoA + 1,2-diisoheptadecanoyl-sn-glycerol 3-phosphate (15-methyl-hexadecanoyl, iso-C17)  (cytosol)
   Genes: g.2778.peg.167

103. isoheptadecanoyl-phosphatidate cytidylyltransferase (DASYNI17)
   CTP + H+ + 1,2-diisoheptadecanoyl-sn-glycerol 3-phosphate (15-methyl-hexadecanoyl, iso-C17) => CDP-1,2-diisoheptadecanoylglycerol (15-methyl-hexadecanoyl, iso-C17) + Diphosphate  (cytosol)
   Genes: g.2778.peg.638

104. isoheptadecanoyl-CDPdiacylglycerolsn-glycerol-3-phosphate 3-phosphatidyltransferase (PGSAI17)
   CDP-1,2-diisoheptadecanoylglycerol (15-methyl-hexadecanoyl, iso-C17) + Glycerol 3-phosphate => CMP + H+ + Phosphatidylglycerophosphate (15-methyl-hexadecanoyl, iso-C17)  (cytosol)
   Genes: g.2778.peg.756 or g.2778.peg.40

105. isoheptadecanoyl-Phosphatidylglycerophosphate phosphohydrolase (PGPPI17)
   H2O + Phosphatidylglycerophosphate (15-methyl-hexadecanoyl, iso-C17) => Phosphatidylglycerol (15-methyl-hexadecanoyl, iso-C17) + phosphate  (cytosol)
   Genes: g.2778.peg.1497 or g.2778.peg.752

106. isoheptadecanoyl-CDPdiacylglycerol-serine O-phosphatidyltransferase (PSSAI17)
   CDP-1,2-diisoheptadecanoylglycerol (15-methyl-hexadecanoyl, iso-C17) + L-serine => CMP + H+ + Phosphatidylserine (15-methyl-hexadecanoyl, iso-C17)  (cytosol)
   Genes: unknown gene

107. isoheptadecanoyl-phosphatidylserine decarboxylase (PSDI17)
   H+ + Phosphatidylserine (15-methyl-hexadecanoyl, iso-C17) => CO2 + Phosphatidylethanolamine (15-methyl-hexadecanoyl, iso-C17)  (cytosol)
   Genes: unknown gene

108. isoheptadecanoyl-phosphatidic acid phosphatase (PAI17P)
   H2O + 1,2-diisoheptadecanoyl-sn-glycerol 3-phosphate (15-methyl-hexadecanoyl, iso-C17) => 1,2-Diisoheptadecanoyl-sn-glycerol + phosphate  (cytosol)

109. isoheptadecanoyl-Diacylglycerol kinase (IHDGK)
   1,2-Diisoheptadecanoyl-sn-glycerol + ATP => ADP + H+ + 1,2-diisoheptadecanoyl-sn-glycerol 3-phosphate (15-methyl-hexadecanoyl, iso-C17)  (cytosol)
   Genes: g.2778.peg.328

110. Glycerol-3-Phosphate Dehydrogenase (NAD) (G3PD1), EC 1.1.1.8, 1.1.1.94
   Glycerol 3-phosphate + NAD+ <=> Dihydroxyacetone phosphate + H+ + NADH  (cytosol)
   Genes: g.2778.peg.1559 or g.2778.peg.1559

111. glycerol-3-phosphate dehydrogenase (NADP) (G3PD2), EC 1.1.1.94
   Glycerol 3-phosphate + NADP+ <=> Dihydroxyacetone phosphate + H+ + NADPH  (cytosol)
   Genes: g.2778.peg.1559 or g.2778.peg.1559

112. glycerol 3 phosphate dehydrogenase FAD irreversible (G3PD8i)
   FAD + Glycerol 3-phosphate => Dihydroxyacetone phosphate + FADH2  (cytosol)
   Genes: g.2778.peg.1330

113. Phosphatidylserine syntase (n-C18:0) (PSSA180), EC 2.7.8.8
   CDP-1,2-dioctadecanoylglycerol + L-serine => CMP + H+ + phosphatidylserine (dioctadecanoyl, n-C18:0)  (cytosol)
   Genes: unknown gene

114. Phosphatidylserine decarboxylase (n-C18:0) (PSD180), EC 4.1.1.65
   H+ + phosphatidylserine (dioctadecanoyl, n-C18:0) => CO2 + phosphatidylethanolamine (dioctadecanoyl, n-C18:0)  (cytosol)
   Genes: unknown gene

115. apolipoprotein N acyl transferase (APAT)
   Acetyl-CoA + H2O + 2,3,4,5-Tetrahydrodipicolinate <=> N Acetyl L 2 amino 6 oxopimelate + CoA  (cytosol)
   Genes: g.2778.peg.526

116. diacylglycerol kinase (n-C12:0) (DAGK120)
   1,2-Diacyl-sn-glycerol (didodecanoyl, n-C12:0) + ATP => ADP + H+ + 1,2-didodecanoyl-sn-glycerol 3-phosphate  (cytosol)
   Genes: g.2778.peg.328

117. diacylglycerol kinase (n-C14:0) (DAGK140)
   1,2-Diacyl-sn-glycerol (ditetradecanoyl, n-C14:0) + ATP => ADP + H+ + 1,2-ditetradecanoyl-sn-glycerol 3-phosphate  (cytosol)
   Genes: g.2778.peg.328

118. diacylglycerol kinase (n-C14:1) (DAGK141)
   1,2-Diacyl-sn-glycerol (ditetradec-7-enoyl, n-C14:1) + ATP => ADP + H+ + 1,2-ditetradec-7-enoyl-sn-glycerol 3-phosphate  (cytosol)
   Genes: g.2778.peg.328

119. diacylglycerol kinase (n-C16:0) (DAGK160), EC 2.7.1.107
   1,2-Diacyl-sn-glycerol (dihexadecanoyl, n-C16:0) + ATP => ADP + H+ + 1,2-dihexadecanoyl-sn-glycerol 3-phosphate  (cytosol)
   Genes: g.2778.peg.328

120. diacylglycerol kinase (n-C16:1) (DAGK161)
   1,2-Diacyl-sn-glycerol (dihexadec-9-enoyl, n-C16:1) + ATP => ADP + H+ + 1,2-dihexadec-9-enoyl-sn-glycerol 3-phosphate  (cytosol)
   Genes: g.2778.peg.328

121. diacylglycerol kinase (n-C18:1) (DAGK181)
   1,2-Diacyl-sn-glycerol (dioctadec-11-enoyl, n-C18:1) + ATP => ADP + H+ + 1,2-dioctadec-11-enoyl-sn-glycerol 3-phosphate  (cytosol)
   Genes: g.2778.peg.328

122. dihydroxyacetone kinase (DHAK), EC 2.7.1.29
   ATP + glycerone => ADP + Dihydroxyacetone phosphate + H+  (cytosol)
   Genes: g.2778.peg.785 or g.2778.peg.112 or g.2778.peg.932

123. anteisopentadecanoyl-Diacylglycerol kinase (IAPDGK)
   1,2-Dianteisopentadecanoyl-sn-glycerol + ATP => ADP + H+ + 1,2-dianteisopentadecanoyl-sn-glycerol 3-phosphate (12-methyl-tetradecanoyl, anteiso-C15)  (cytosol)
   Genes: g.2778.peg.328

124. isohexadecanoyl-Diacylglycerol kinase (IHXDGK)
   1,2-Diisohexadecanoyl-sn-glycerol + ATP => ADP + H+ + 1,2-diisohexadecanoyl-sn-glycerol 3-phosphate (14-methyl-pentadecanoyl, iso-C16)  (cytosol)
   Genes: g.2778.peg.328

125. isopentadecanoyl-Diacylglycerol kinase (IPDGK)
   1,2-Diisopentadecanoyl-sn-glycerol + ATP => ADP + H+ + 1,2-diisopentadecanoyl-sn-glycerol 3-phosphate (13-methyl-tetradecanoyl, iso-C15)  (cytosol)
   Genes: g.2778.peg.328

126. isotetradecanoyl-Diacylglycerol kinase (ITDGK)
   1,2-Diisotetradecanoyl-sn-glycerol + ATP => ADP + H+ + 1,2-diisotetradecanoyl-sn-glycerol 3-phosphate (12-methyl-tridecanoyl, iso-C14)  (cytosol)
   Genes: g.2778.peg.328

127. Lysophospholipase L1 (2-acylglycerophosphoethanolamine, n-C12:0) (LPLIPAL1E120)
   1-Acyl-sn-glycero-3-phosphoethanolamine (n-C12:0) + H2O => laurate + sn-Glycero-3-phosphoethanolamine + H+  (cytosol)
   Genes: g.2778.peg.1635 or g.2778.peg.146

128. Lysophospholipase L1 (2-acylglycerophosphoethanolamine, n-C14:0) (LPLIPAL1E140)
   1-Acyl-sn-glycero-3-phosphoethanolamine (n-C14:0) + H2O => sn-Glycero-3-phosphoethanolamine + H+ + tetradecanoate (n-C14:0)  (cytosol)
   Genes: g.2778.peg.1635 or g.2778.peg.146

129. Lysophospholipase L1 (2-acylglycerophosphoethanolamine, n-C14:1) (LPLIPAL1E141)
   1-Acyl-sn-glycero-3-phosphoethanolamine (n-C14:1) + H2O => sn-Glycero-3-phosphoethanolamine + H+ + tetradecenoate (n-C14:1)  (cytosol)
   Genes: g.2778.peg.146 or g.2778.peg.1635

130. Lysophospholipase L1 (2-acylglycerophosphoethanolamine, n-C16:0) (LPLIPAL1E160)
   1-Acyl-sn-glycero-3-phosphoethanolamine (n-C16:0) + H2O => sn-Glycero-3-phosphoethanolamine + H+ + Hexadecanoate (n-C16:0)  (cytosol)
   Genes: g.2778.peg.146 or g.2778.peg.1635

131. Lysophospholipase L1 (2-acylglycerophosphoethanolamine, n-C16:1) (LPLIPAL1E161)
   1-Acyl-sn-glycero-3-phosphoethanolamine (n-C16:1) + H2O => sn-Glycero-3-phosphoethanolamine + H+ + Hexadecenoate (n-C16:1)  (cytosol)
   Genes: g.2778.peg.146 or g.2778.peg.1635

132. Lysophospholipase L1 (2-acylglycerophosphoethanolamine, n-C18:0) (LPLIPAL1E180)
   1-Acyl-sn-glycero-3-phosphoethanolamine (n-C18:0) + H2O => sn-Glycero-3-phosphoethanolamine + H+ + octadecanoate (n-C18:0)  (cytosol)
   Genes: g.2778.peg.1635 or g.2778.peg.146

133. Lysophospholipase L1 (2-acylglycerophosphoethanolamine, n-C18:1) (LPLIPAL1E181)
   1-Acyl-sn-glycero-3-phosphoethanolamine (n-C18:1) + H2O => sn-Glycero-3-phosphoethanolamine + H+ + octadecenoate (n-C18:1)  (cytosol)
   Genes: g.2778.peg.146 or g.2778.peg.1635

134. Lysophospholipase L1 (2-acylglycerophosphoglycerol, n-C12:0) (LPLIPAL1G120)
   1-Acyl-sn-glycero-3-phosphoglycerol (n-C12:0) + H2O => laurate + Glycerophosphoglycerol + H+  (cytosol)
   Genes: g.2778.peg.146 or g.2778.peg.1635

135. Lysophospholipase L1 (2-acylglycerophosphoglycerol, n-C14:0) (LPLIPAL1G140)
   1-Acyl-sn-glycero-3-phosphoglycerol (n-C14:0) + H2O => Glycerophosphoglycerol + H+ + tetradecanoate (n-C14:0)  (cytosol)
   Genes: g.2778.peg.146 or g.2778.peg.1635

136. Lysophospholipase L1 (2-acylglycerophosphoglycerol, n-C14:1) (LPLIPAL1G141)
   1-Acyl-sn-glycero-3-phosphoglycerol (n-C14:1) + H2O => Glycerophosphoglycerol + H+ + tetradecenoate (n-C14:1)  (cytosol)
   Genes: g.2778.peg.146 or g.2778.peg.1635

137. Lysophospholipase L1 (2-acylglycerophosphoglycerol, n-C16:0) (LPLIPAL1G160)
   1-Acyl-sn-glycero-3-phosphoglycerol (n-C16:0) + H2O => Glycerophosphoglycerol + H+ + Hexadecanoate (n-C16:0)  (cytosol)
   Genes: g.2778.peg.1635 or g.2778.peg.146

138. Lysophospholipase L1 (2-acylglycerophosphoglycerol, n-C16:1) (LPLIPAL1G161)
   1-Acyl-sn-glycero-3-phosphoglycerol (n-C16:1) + H2O => Glycerophosphoglycerol + H+ + Hexadecenoate (n-C16:1)  (cytosol)
   Genes: g.2778.peg.1635 or g.2778.peg.146

139. Lysophospholipase L1 (2-acylglycerophosphoglycerol, n-C18:0) (LPLIPAL1G180)
   1-Acyl-sn-glycero-3-phosphoglycerol (n-C18:0) + H2O => Glycerophosphoglycerol + H+ + octadecanoate (n-C18:0)  (cytosol)
   Genes: g.2778.peg.1635 or g.2778.peg.146

140. Lysophospholipase L1 (2-acylglycerophosphoglycerol, n-C18:1) (LPLIPAL1G181)
   1-Acyl-sn-glycero-3-phosphoglycerol (n-C18:1) + H2O => Glycerophosphoglycerol + H+ + octadecenoate (n-C18:1)  (cytosol)
   Genes: g.2778.peg.1635 or g.2778.peg.146

141. Lysophospholipase L2 (2-acylglycerophosphotidate, n-C12:0) (LPLIPAL2A120), EC 3.1.1.5
   2-dodecanoyl-sn-glycerol 3-phosphate + H2O => laurate + Glycerol 3-phosphate + 2 H+  (cytosol)
   Genes: g.2778.peg.1635 or g.2778.peg.146

142. Lysophospholipase L2 (2-acylglycerophosphotidate, n-C14:0) (LPLIPAL2A140), EC 3.1.1.5
   2-tetradecanoyl-sn-glycerol 3-phosphate + H2O => Glycerol 3-phosphate + 2 H+ + tetradecanoate (n-C14:0)  (cytosol)
   Genes: g.2778.peg.146 or g.2778.peg.1635

143. Lysophospholipase L2 (2-acylglycerophosphotidate, n-C14:1) (LPLIPAL2A141), EC 3.1.1.5
   2-tetradec-7-enoyl-sn-glycerol 3-phosphate + H2O => Glycerol 3-phosphate + 2 H+ + tetradecenoate (n-C14:1)  (cytosol)
   Genes: g.2778.peg.146 or g.2778.peg.1635

144. Lysophospholipase L2 (2-acylglycerophosphotidate, n-C16:0) (LPLIPAL2A160), EC 3.1.1.5
   2-hexadecanoyl-sn-glycerol 3-phosphate + H2O => Glycerol 3-phosphate + 2 H+ + Hexadecanoate (n-C16:0)  (cytosol)
   Genes: g.2778.peg.1635 or g.2778.peg.146

145. Lysophospholipase L2 (2-acylglycerophosphotidate, n-C16:1) (LPLIPAL2A161)
   2-hexadec-9-enoyl-sn-glycerol 3-phosphate + H2O => Glycerol 3-phosphate + 2 H+ + Hexadecenoate (n-C16:1)  (cytosol)
   Genes: g.2778.peg.146 or g.2778.peg.1635

146. Lysophospholipase L2 (2-acylglycerophosphotidate, n-C18:0) (LPLIPAL2A180), EC 3.1.1.5
   2-octadecanoyl-sn-glycerol 3-phosphate + H2O => Glycerol 3-phosphate + 2 H+ + octadecanoate (n-C18:0)  (cytosol)
   Genes: g.2778.peg.146 or g.2778.peg.1635

147. Lysophospholipase L2 (2-acylglycerophosphotidate, n-C18:1) (LPLIPAL2A181)
   2-octadec-11-enoyl-sn-glycerol 3-phosphate + H2O => Glycerol 3-phosphate + 2 H+ + octadecenoate (n-C18:1)  (cytosol)
   Genes: g.2778.peg.1635 or g.2778.peg.146

148. Lysophospholipase L2 (2-acylglycerophosphoethanolamine, n-C12:0) (LPLIPAL2E120)
   2-Acyl-sn-glycero-3-phosphoethanolamine (n-C12:0) + H2O => laurate + sn-Glycero-3-phosphoethanolamine + H+  (cytosol)
   Genes: g.2778.peg.146 or g.2778.peg.1635

149. Lysophospholipase L2 (2-acylglycerophosphoethanolamine, n-C14:0) (LPLIPAL2E140)
   2-Acyl-sn-glycero-3-phosphoethanolamine (n-C14:0) + H2O => sn-Glycero-3-phosphoethanolamine + H+ + tetradecanoate (n-C14:0)  (cytosol)
   Genes: g.2778.peg.146 or g.2778.peg.1635

150. Lysophospholipase L2 (2-acylglycerophosphoethanolamine, n-C14:1) (LPLIPAL2E141)
   2-Acyl-sn-glycero-3-phosphoethanolamine (n-C14:1) + H2O => sn-Glycero-3-phosphoethanolamine + H+ + tetradecenoate (n-C14:1)  (cytosol)
   Genes: g.2778.peg.1635 or g.2778.peg.146

151. Lysophospholipase L2 (2-acylglycerophosphoethanolamine, n-C16:0) (LPLIPAL2E160), EC 3.1.1.5
   2-Acyl-sn-glycero-3-phosphoethanolamine (n-C16:0) + H2O => sn-Glycero-3-phosphoethanolamine + H+ + Hexadecanoate (n-C16:0)  (cytosol)
   Genes: g.2778.peg.1635 or g.2778.peg.146

152. Lysophospholipase L2 (2-acylglycerophosphoethanolamine, n-C16:1) (LPLIPAL2E161)
   2-Acyl-sn-glycero-3-phosphoethanolamine (n-C16:1) + H2O => sn-Glycero-3-phosphoethanolamine + H+ + Hexadecenoate (n-C16:1)  (cytosol)
   Genes: g.2778.peg.146 or g.2778.peg.1635

153. Lysophospholipase L2 (2-acylglycerophosphoethanolamine, n-C18:0) (LPLIPAL2E180), EC 3.1.1.5
   2-Acyl-sn-glycero-3-phosphoethanolamine (n-C18:0) + H2O => sn-Glycero-3-phosphoethanolamine + H+ + octadecanoate (n-C18:0)  (cytosol)
   Genes: g.2778.peg.1635 or g.2778.peg.146

154. Lysophospholipase L2 (2-acylglycerophosphoethanolamine, n-C18:1) (LPLIPAL2E181)
   2-Acyl-sn-glycero-3-phosphoethanolamine (n-C18:1) + H2O => sn-Glycero-3-phosphoethanolamine + H+ + octadecenoate (n-C18:1)  (cytosol)
   Genes: g.2778.peg.1635 or g.2778.peg.146

155. Lysophospholipase L2 (2-acylglycerophosphoglycerol, n-C12:0) (LPLIPAL2G120)
   2-Acyl-sn-glycero-3-phosphoglycerol (n-C12:0) + H2O => laurate + Glycerophosphoglycerol + H+  (cytosol)
   Genes: g.2778.peg.1635 or g.2778.peg.146

156. Lysophospholipase L2 (2-acylglycerophosphoglycerol, n-C14:0) (LPLIPAL2G140)
   2-Acyl-sn-glycero-3-phosphoglycerol (n-C14:0) + H2O => Glycerophosphoglycerol + H+ + tetradecanoate (n-C14:0)  (cytosol)
   Genes: g.2778.peg.146 or g.2778.peg.1635

157. Lysophospholipase L2 (2-acylglycerophosphoglycerol, n-C14:1) (LPLIPAL2G141)
   2-Acyl-sn-glycero-3-phosphoglycerol (n-C14:1) + H2O => Glycerophosphoglycerol + H+ + tetradecenoate (n-C14:1)  (cytosol)
   Genes: g.2778.peg.1635 or g.2778.peg.146

158. Lysophospholipase L2 (2-acylglycerophosphoglycerol, n-C16:0) (LPLIPAL2G160)
   2-Acyl-sn-glycero-3-phosphoglycerol (n-C16:0) + H2O => Glycerophosphoglycerol + H+ + Hexadecanoate (n-C16:0)  (cytosol)
   Genes: g.2778.peg.146 or g.2778.peg.1635

159. Lysophospholipase L2 (2-acylglycerophosphoglycerol, n-C16:1) (LPLIPAL2G161)
   2-Acyl-sn-glycero-3-phosphoglycerol (n-C16:1) + H2O => Glycerophosphoglycerol + H+ + Hexadecenoate (n-C16:1)  (cytosol)
   Genes: g.2778.peg.146 or g.2778.peg.1635

160. Lysophospholipase L2 (2-acylglycerophosphoglycerol, n-C18:0) (LPLIPAL2G180)
   2-Acyl-sn-glycero-3-phosphoglycerol (n-C18:0) + H2O => Glycerophosphoglycerol + H+ + octadecanoate (n-C18:0)  (cytosol)
   Genes: g.2778.peg.146 or g.2778.peg.1635

161. Lysophospholipase L2 (2-acylglycerophosphoglycerol, n-C18:1) (LPLIPAL2G181)
   2-Acyl-sn-glycero-3-phosphoglycerol (n-C18:1) + H2O => Glycerophosphoglycerol + H+ + octadecenoate (n-C18:1)  (cytosol)
   Genes: g.2778.peg.146 or g.2778.peg.1635

162. Phosphoethanolamine Cytidyltransferase (PETHCT), EC 2.7.7.14
   CTP + O-phosphonatoethanaminium(1-) + H+ => CDP-ethanolamine(1-) + Diphosphate  (cytosol)
   Genes: g.2778.peg.1190